P. pastoris model iMT1026 v3 (edkerk/pcSecYeastSpecies), a genome-scale metabolic model of Komagataella phaffii GS115: subsystems with one or two reactions

Pantothenate and COA Biosynthesis
- H+ + ATP + Pantetheine 4'-phosphate → Diphosphate + Dephospho-CoA in the mitochondria. panthetheine-phosphate adenylyltransferase (EC 2.7.7.3), no gene assigned.

Asparagine metabolism
- H2O + L-Asparagine → Ammonium + L-Aspartate in the extracellular space. L-asparaginase, extracellular (EC 3.5.1.1), encoded by PAS_chr2-2_0481.
- H2O + L-Asparagine → Ammonium + L-Aspartate in the cytosol. L-asparaginase (EC 3.5.1.1), encoded by PAS_chr3_0591 or PAS_chr2-2_0481.

Nitrogen Metabolism
- ATP + Bicarbonate + Urea ⇌ H+ + Phosphate + Allophanate + ADP in the cytosol. urea carboxylase (EC 6.3.4.6), encoded by PAS_chr4_0173.
- H2O + 3 H+ + Allophanate → 2 CO2 + 2 Ammonium in the cytosol. allophanate hydrolase (EC 3.5.1.54), encoded by PAS_chr4_0173.